Lactobacillus rhamnosus strain Lr108 (Tjmoutinho/Lactobacillus), a genome-scale metabolic model of Lacticaseibacillus rhamnosus: subsystems with one or two reactions
The model file names no subsystems; reactions are grouped by the subsystem or pathway that their identifiers have in BiGG, VMH, KEGG or MetaCyc, so a group may be only a fragment of its pathway.

Limonene and pinene degradation
- H2O + NAD + trans-2-Methyl-5-isopropylhexa-2,5-dienal <=> NADH + 2 H+ + trans-2-Methyl-5-isopropylhexa-2,5-dienoic acid in the cytosol. trans-2-Methyl-5-isopropylhexa-2,5-dienal dehydrogenase (EC 1.2.1.-), encoded by 47715__SBML_DOT^SBML_DOT__peg_._2579.
- H2O + NAD + cis-2-Methyl-5-isopropylhexa-2,5-dienal <=> NADH + 2 H+ + cis-2-Methyl-5-isopropylhexa-2,5-dienoic acid in the cytosol. cis-2-Methyl-5-isopropylhexa-2,5-dienal dehydrogenase (EC 1.2.1.-), encoded by 47715__SBML_DOT^SBML_DOT__peg_._2579.

S-adenosyl-L-methionine cycle I
- S-Ribosylhomocysteine => Homocysteine + 4-5-dihydroxy-2-3-pentanedione in the cytosol. S-ribosylhomocysteine lyase (EC 4.4.1.21), encoded by 47715__SBML_DOT^SBML_DOT__peg_._634.

superpathway of purines degradation in plants
- H2O + H+ + Guanosine <=> NH3 + Xanthosine in the cytosol. Guanosine aminohydrolase (EC 3.5.4.15), encoded by 47715__SBML_DOT^SBML_DOT__peg_._1281.

glycerol-3-phosphate to cytochrome bo oxidase electron transfer
- Glycerol-3-phosphate + Ubiquinone-8 => Glycerone-phosphate + Ubiquinol-8 in the cytosol. sn-glycerol 3-phosphate:ubiquinone-8 oxidoreductase (EC 1.1.5.3, 1.1.99.5), encoded by 47715__SBML_DOT^SBML_DOT__peg_._575.
- Glycerol-3-phosphate + 2-Demethylmenaquinone 8 => Glycerone-phosphate + 2-Demethylmenaquinol 8 in the cytosol. anaerobic glycerol-3-phosphate dehydrogenase (EC 1.1.5.3, 1.1.99.5), encoded by 47715__SBML_DOT^SBML_DOT__peg_._575.

superpathway of (Kdo)2-lipid A biosynthesis
- D-Arabinose5-phosphate <=> D-Ribulose5-phosphate in the cytosol. D-arabinose-5-phosphate aldose-ketose-isomerase (EC 5.3.1.13), encoded by 47715__SBML_DOT^SBML_DOT__peg_._1261.

(aminomethyl)phosphonate degradation
- H2O + PPi => 2 Phosphate + H+ in the cytosol. diphosphate phosphohydrolase (EC 3.6.1.1), encoded by 47715__SBML_DOT^SBML_DOT__peg_._1297.

beta-Alanine metabolism
- H2O + N-Acetyl-beta-alanine <=> Acetate + beta-Alanine in the cytosol. N-Acetyl-beta-alanine amidohydrolase (EC 3.5.1.21), encoded by 47715__SBML_DOT^SBML_DOT__peg_._2001 or 47715__SBML_DOT^SBML_DOT__peg_._2225.
- beta-Alanyl-CoA <=> NH3 + Acrylyl-CoA in the cytosol. beta-alanyl-CoA ammonia-lyase (acryloyl-CoA-forming) (EC 4.3.1.6), encoded by 47715__SBML_DOT^SBML_DOT__peg_._1375.

Phosphonate and phosphinate metabolism
- CTP + Ciliatine <=> PPi + H+ + CMPciliatine in the cytosol. CTP:ethanolamine-phosphate cytidylyltransferase (EC 2.7.7.14), encoded by 47715__SBML_DOT^SBML_DOT__peg_._1694.

2-deoxy-D-glucose 6-phosphate degradation
- NAD + 2-Deoxy-D-gluconate <=> NADH + H+ + 3-Dehydro-2-deoxy-D-gluconate in the cytosol. 2-deoxy-D-gluconate 3-dehydrogenase (EC 1.1.1.125), encoded by 47715__SBML_DOT^SBML_DOT__peg_._1260.

pyruvate fermentation to opines
- H2O + NAD + beta-Alanopine <=> NADH + Pyruvate + H+ + beta-Alanine in the cytosol. N-(D-1-carboxyethyl)-beta-alanine:NAD+ oxidoreductase (beta-alanine-forming) (EC 1.5.1.26), encoded by 47715__SBML_DOT^SBML_DOT__peg_._329.

Fatty Acid Degradation
- 2 Acetyl-CoA <=> CoA + Acetoacetyl-CoA in the cytosol. Acetyl-CoA:acetyl-CoA C-acetyltransferase (EC 2.3.1.9), encoded by (47715__SBML_DOT^SBML_DOT__peg_._592 or 47715__SBML_DOT^SBML_DOT__peg_._806) or (47715__SBML_DOT^SBML_DOT__peg_._592 or 47715__SBML_DOT^SBML_DOT__peg_._806).
- NAD + 1-Alcohol <=> NADH + H+ + RCHO in the cytosol. primary_alcohol:NAD+ oxidoreductase (EC 1.1.1.1, 1.1.1.71), encoded by 47715__SBML_DOT^SBML_DOT__peg_._1627 or 47715__SBML_DOT^SBML_DOT__peg_._385.

Steroid biosynthesis
- S-Adenosyl-L-methionine + Cycloartenol <=> S-Adenosyl-homocysteine + H+ + 24-Methylenecycloartanol in the cytosol. rxn07312 (EC 2.1.1.41), encoded by 47715__SBML_DOT^SBML_DOT__peg_._328.
- S-Adenosyl-L-methionine + Zymosterol <=> S-Adenosyl-homocysteine + H+ + Fecosterol in the cytosol. S-Adenosyl-L-methionine:zymosterol C-methyltransferase (EC 2.1.1.41), encoded by 47715__SBML_DOT^SBML_DOT__peg_._328.

fructan biosynthesis
- 2 Sucrose <=> D-Glucose + 1F-beta-D-Fructosylsucrose in the cytosol. sucrose:sucrose 1'-beta-D-fructosyltransferase (EC 2.4.1.99), encoded by 47715__SBML_DOT^SBML_DOT__peg_._1186 or 47715__SBML_DOT^SBML_DOT__peg_._1998.

glycerol degradation I
- Glycerol [cytosol] <=> Glycerol [extracellular]. glycerol transport in/out via diffusion reversible, encoded by 47715__SBML_DOT^SBML_DOT__peg_._1654 or 47715__SBML_DOT^SBML_DOT__peg_._576 or 47715__SBML_DOT^SBML_DOT__peg_._832.

citrate lyase activation
- ATP + Dephospho-CoA <=> Adenine + 2'-(5''-triphosphoribosyl)-3'-dephospho-CoA in the cytosol. ATP:3'-dephospho-CoA 5-triphosphoribosyltransferase (EC 2.4.2.52, 2.7.8.25), encoded by 47715__SBML_DOT^SBML_DOT__peg_._718.

Clavulanic acid biosynthesis
- L-Arginine + Glyceraldehyde3-phosphate <=> Phosphate + H+ + L-N2-(2-Carboxyethyl)arginine in the cytosol. rxn03762 (EC 2.5.1.66), encoded by 47715__SBML_DOT^SBML_DOT__peg_._2833.

Aminobenzoate degradation
- H2O + Benzamide => NH3 + Benzoate in the cytosol. Acylamide aminohydrolase (EC 3.5.1.4), encoded by 47715__SBML_DOT^SBML_DOT__peg_._194.

Synthesis and degradation of ketone bodies
- H2O + Acetyl-CoA + Acetoacetyl-CoA => CoA + H+ + HMG-CoA in the cytosol. acetyl-CoA:acetoacetyl-CoA C-acetyltransferase (thioester-hydrolysing, carboxymethyl-forming) (EC 2.3.3.10, 4.1.3.5), encoded by 47715__SBML_DOT^SBML_DOT__peg_._590.

Arachidonic acid metabolism
- 2 GSH + 15(S)-HPETE <=> H2O + Oxidized glutathione + 15(S)-HETE in the cytosol. Glutathione: 15-HPETE oxidoreductase (EC 1.11.1.9), encoded by 47715__SBML_DOT^SBML_DOT__peg_._1741.
- 2 GSH + 5(S)-HPETE <=> H2O + Oxidized glutathione + 5-HETE in the cytosol. Glutathione: 5-HPETE oxidoreductase (EC 1.11.1.9), encoded by 47715__SBML_DOT^SBML_DOT__peg_._1741.

Ether lipid metabolism
- CMP + 2 H+ + Plasmenylethanolamine <=> CDPethanolamine + 1-Alkenyl-2-acylglycerol in the cytosol. rxn07261 (EC 2.7.8.1), encoded by 47715__SBML_DOT^SBML_DOT__peg_._1420.
- CDPethanolamine + 1-Alkyl-2-acylglycerol <=> CMP + 2 H+ + 1-Alkyl-2-acylglycerophosphoethanolamine in the cytosol. CDPethanolamine:1-alkyl-2-acylglycerol ethanolaminephosphotransferase (EC 2.7.8.1), encoded by 47715__SBML_DOT^SBML_DOT__peg_._1420.

Lipoic acid metabolism
- ATP + Lipoate <=> PPi + Lipoyl-AMP in the cytosol. ATP:lipoate adenylyltransferase (EC 2.7.7.63), encoded by 47715__SBML_DOT^SBML_DOT__peg_._2792.

succinoglycan biosynthesis
- UDP-galactose + Undecaprenylphosphate <=> UMP + alpha-D-Galactosyl-diphosphoundecaprenol in the cytosol. UDP galactose:undecaprenyl-phosphate galactose phosphotransferase (EC 2.7.8.6), encoded by 47715__SBML_DOT^SBML_DOT__peg_._1006 or 47715__SBML_DOT^SBML_DOT__peg_._553.

Selenocompound metabolism
- H+ + Selenophosphate + L-Seryl-tRNA(Sec) <=> Phosphate + L-Selenocysteinyl-tRNA(Sec) in the cytosol. selenophosphate:L-seryl-tRNASec selenium transferase (EC 2.9.1.1), encoded by 47715__SBML_DOT^SBML_DOT__peg_._1700 or 47715__SBML_DOT^SBML_DOT__peg_._1868.

Polycyclic aromatic hydrocarbon degradation
- H2O + NAD + 1-Hydroxy-2-naphthaldehyde <=> NADH + 2 H+ + 1-Hydroxy-2-naphthoate in the cytosol. rxn03921 (EC 1.2.1.-), encoded by 47715__SBML_DOT^SBML_DOT__peg_._2579.
- H2O + NAD + o-Formylbenzoic acid <=> NADH + 2 H+ + Phthalate in the cytosol. 2-formylbenzoate:NAD+ oxidoreductase (EC 1.2.1.78), encoded by 47715__SBML_DOT^SBML_DOT__peg_._2579.

Lysine degradation
- 2-Oxo-6-aminocaproate => H2O + H+ + delta1-Piperideine-2-carboxylate in the cytosol. 6-Amino-2-oxohexanoate cyclation, no gene assigned.
- H2O + NADP + Lysopine <=> NADPH + Pyruvate + L-Lysine + H+ in the cytosol. N2-(D-1-carboxylethyl)-L-lysine:NADP+ oxidoreductase (L-lysine-forming) (EC 1.5.1.16), encoded by 47715__SBML_DOT^SBML_DOT__peg_._2002.

Flavone and flavonol biosynthesis
- S-Adenosyl-L-methionine + Apigenin <=> S-Adenosyl-homocysteine + H+ + Acacetin in the cytosol. S-Adenosyl-L-methionine:5,7,4'-trihydroxyflavone 4'-O-methyltransferase (EC 2.1.1.75), encoded by 47715__SBML_DOT^SBML_DOT__peg_._469.

rubber biosynthesis
- Isopentenyldiphosphate + Farnesyldiphosphate => PPi + H+ + trans,trans,cis-Geranylgeranyl diphosphate in the cytosol. Farnesyl diphosphate:Isopentenyl diphosphate farnesyl cistransferase (EC 2.5.1.-), encoded by 47715__SBML_DOT^SBML_DOT__peg_._2207.

Nitrogen metabolism
- H2O + NADP + Nitrite <=> NADPH + H+ + Nitrate in the cytosol. nitrite:NADP+ oxidoreductase (EC 1.7.1.2, 1.7.1.3), encoded by 47715__SBML_DOT^SBML_DOT__peg_._1737 or 47715__SBML_DOT^SBML_DOT__peg_._281.

sophoraflavanone G biosynthesis
- DMAPP + Leachianone G <=> PPi + H+ + Sophoraflavanone G in the cytosol. dimethylallyl-diphosphate:leachianone-G 2''-dimethylallyltransferase (EC 2.5.1.71), encoded by 47715__SBML_DOT^SBML_DOT__peg_._182.

glycerol degradation V
- Phosphoenolpyruvate + Glycerone <=> Pyruvate + Glycerone-phosphate in the cytosol. Phosphoenolpyruvate:glycerone phosphotransferase (EC 2.7.1.121), encoded by 47715__SBML_DOT^SBML_DOT__peg_._2363 or 47715__SBML_DOT^SBML_DOT__peg_._2363 or 47715__SBML_DOT^SBML_DOT__peg_._2364 or 47715__SBML_DOT^SBML_DOT__peg_._2365.

heterolactic fermentation
- NAD + 6-Phospho-D-gluconate <=> NADH + CO2 + D-Ribulose5-phosphate in the cytosol. rxn11040 (EC 1.1.1.343, 1.1.1.44), encoded by 47715__SBML_DOT^SBML_DOT__peg_._1688 or 47715__SBML_DOT^SBML_DOT__peg_._652.

ATP biosynthesis
- ADP [cytosol] + Phosphate [cytosol] + 4 H+ [extracellular] <=> H2O [cytosol] + ATP [cytosol] + 3 H+ [cytosol]. F(1)-ATPase (EC 3.6.3.14, 7.1.2.2), encoded by 47715__SBML_DOT^SBML_DOT__peg_._722 and 47715__SBML_DOT^SBML_DOT__peg_._723 and 47715__SBML_DOT^SBML_DOT__peg_._724 and 47715__SBML_DOT^SBML_DOT__peg_._725 and 47715__SBML_DOT^SBML_DOT__peg_._726.

D-Alanine metabolism
- L-Alanine <=> D-Alanine in the cytosol. alanine racemase (EC 5.1.1.1), encoded by 47715__SBML_DOT^SBML_DOT__peg_._273 or 47715__SBML_DOT^SBML_DOT__peg_._2710.
- ATP + 2 D-Alanine => ADP + Phosphate + H+ + Ala-Ala in the cytosol. D-AlanineD-Alanine ligase (ADP-forming) (EC 6.3.2.4), no gene assigned.

Lipopolysaccharide biosynthesis
- CTP + KDO => PPi + H+ + CMP-KDO in the cytosol. CTP:3-deoxy-D-manno-octulosonate cytidylyltransferase (EC 2.7.7.38), encoded by 47715__SBML_DOT^SBML_DOT__peg_._2206.

superpathway of methylglyoxal degradation
- D-Lactate + Ubiquinone-8 => Pyruvate + Ubiquinol-8 in the cytosol. D-lactate dehydrogenase (EC 1.1.-.-, 1.1.2.4, 1.1.5.-), encoded by 47715__SBML_DOT^SBML_DOT__peg_._1671 or 47715__SBML_DOT^SBML_DOT__peg_._2614.

aerobic respiration I (cytochrome c)
- NADH + H+ + Ubiquinone-8 => NAD + Ubiquinol-8 in the cytosol. dihydronicotinamide adenine dinucleotide-coenzyme Q reductase (EC 1.6.5.2, 1.6.5.3, 1.6.5.9), encoded by 47715__SBML_DOT^SBML_DOT__peg_._1759.

dibenzothiophene desulfurization
- H2O + 2'-Hydroxybiphenyl-2-sulfinate <=> Sulfite + 2-Biphenylol in the cytosol. 2'-hydroxybiphenyl-2-sulfinate sulfohydrolase (EC 3.13.1.3), encoded by 47715__SBML_DOT^SBML_DOT__peg_._1872 or 47715__SBML_DOT^SBML_DOT__peg_._2297 or 47715__SBML_DOT^SBML_DOT__peg_._388.

lactose degradation II
- H2O + 3-Ketolactose <=> beta-D-Glucose + 3-Keto-beta-D-galactose in the cytosol. 3-Ketolactose galactohydrolase (EC 3.2.1.23), encoded by 47715__SBML_DOT^SBML_DOT__peg_._2226.

Carotenoid biosynthesis
- Violaxanthin <=> Neoxanthin in the cytosol. violaxanthin-neoxanthin isomerase (epoxide-opening) (EC 5.3.99.9), encoded by 47715__SBML_DOT^SBML_DOT__peg_._1041 or 47715__SBML_DOT^SBML_DOT__peg_._2014.
- 9'-cis-Neoxanthin <=> 9-cis-Violaxanthin in the cytosol. violaxanthin-neoxanthin isomerase (epoxide-opening) (EC 5.3.99.9), encoded by 47715__SBML_DOT^SBML_DOT__peg_._1041 or 47715__SBML_DOT^SBML_DOT__peg_._2014.

Cyanoamino acid metabolism
- (Z)-Phenylacetaldehyde oxime <=> H2O + Benzyl cyanide in the cytosol. (Z)-phenylacetaldehyde-oxime hydro-lyase (EC 4.99.1.7), encoded by 47715__SBML_DOT^SBML_DOT__peg_._273.

ophiobolin F biosynthesis
- Isopentenyldiphosphate + Geranylgeranyl diphosphate => PPi + H+ + pendp in the cytosol. geranylgeranyl-diphosphate:isopentenyl-diphosphate transtransferase (EC 2.5.1.81), encoded by (47715__SBML_DOT^SBML_DOT__peg_._1428 or 47715__SBML_DOT^SBML_DOT__peg_._2934) or 47715__SBML_DOT^SBML_DOT__peg_._2935.

Metabolism of xenobiotics by cytochrome P450
- NADH + H+ + Chloral hydrate <=> H2O + NAD + Trichloroethanol in the cytosol. Trichloroethanol:NAD+ oxidoreductase (EC 1.1.1.1), encoded by 47715__SBML_DOT^SBML_DOT__peg_._1627 or 47715__SBML_DOT^SBML_DOT__peg_._385.

Glycosphingolipid biosynthesis - ganglio series
- CMP-N-acetylneuraminate + GM3 <=> CMP + H+ + GD3 in the cytosol. CMP-N-acetylneuraminate:alpha-N-acetylneuraminyl-2,3-beta-D-galactoside alpha-2,8-N-acetylneuraminyltransferase (EC 2.4.99.8), encoded by 47715__SBML_DOT^SBML_DOT__peg_._2454.
- H2O + GM1 <=> Galactose + GM2 in the cytosol. D-Galactosyl-N-acetyl-D-galactosaminyl-(N-acetylneuraminyl)-D- galactosyl-D-glucosylceramide galactohydrolase (EC 3.2.1.23), encoded by 47715__SBML_DOT^SBML_DOT__peg_._2226.

Benzoate degradation
- H+ + 4-Carboxymuconolactone => CO2 + 3-oxoadipate-enol-lactone in the cytosol. 4-Carboxymuconolactone carboxy-lyase (EC 4.1.1.44), encoded by 47715__SBML_DOT^SBML_DOT__peg_._796 or 47715__SBML_DOT^SBML_DOT__peg_._797.
- H2O + NAD + CO2 + Quinol => NADH + O2 + 2 H+ + 4-Hydroxybenzoate in the cytosol. 4-hydroxybenzoate,NADH:oxygen oxidoreductase (1-hydroxylating, decarboxylating) (EC 1.14.13.64), no gene assigned.

long-chain fatty acid activation
- ATP + CoA + ocdca => PPi + AMP + H+ + strcoa in the cytosol. acyl-coenzyme A ligase (EC 6.2.1.3), encoded by 47715__SBML_DOT^SBML_DOT__peg_._2838.
- ATP + CoA + Myristic acid => PPi + AMP + H+ + Myristoyl-CoA in the cytosol. acyl-coenzyme A ligase (EC 6.2.1.3), encoded by 47715__SBML_DOT^SBML_DOT__peg_._2838.

vicianin bioactivation
- Mandelonitrile + Vicianose <=> H2O + (R)-Vicianin in the cytosol. rxn02604 (EC 3.2.1.119), encoded by 47715__SBML_DOT^SBML_DOT__peg_._2313 or 47715__SBML_DOT^SBML_DOT__peg_._774.

L-lysine biosynthesis V
- NADPH + H+ + N2-Acetyl-L-aminoadipyl-delta-phosphate => NADP + Phosphate + N2-Acetyl-L-aminoadipate semialdehyde in the cytosol. rxn04658 (EC 1.2.1.-), encoded by 47715__SBML_DOT^SBML_DOT__peg_._2579.

superpathway of cytosolic glycolysis (plants), pyruvate dehydrogenase and TCA cycle
- NAD + CoA + 2-Oxoglutarate <=> NADH + CO2 + Succinyl-CoA in the cytosol. 2-Oxoglutarate dehydrogenase complex (EC 1.2.1.M9, 1.2.4.2, 1.8.1.4), encoded by 47715__SBML_DOT^SBML_DOT__peg_._2376.

Drug metabolism - other enzymes
- PRPP + 5-FU <=> PPi + 5-Fluorouridine monophosphate in the cytosol. 5-fluorouridine monophosphate:diphosphate phospho-alpha-D-ribosyl-transferase (EC 2.4.2.10), encoded by 47715__SBML_DOT^SBML_DOT__peg_._2553.
- H2O + H+ + 5'-Deoxy-5-fluorocytidine <=> NH3 + Doxifluridine in the cytosol. 5'-deoxy-5-fluorocytidine aminohydrolase (EC 3.5.4.5), encoded by 47715__SBML_DOT^SBML_DOT__peg_._2451.

Styrene degradation
- H2O + Acrylamide => NH3 + Acrylate in the cytosol. AMID5 (EC 3.5.1.4), encoded by 47715__SBML_DOT^SBML_DOT__peg_._194.

C5-Branched dibasic acid metabolism
- CO2 + 2-Oxobutyrate <=> H+ + Methyloxaloacetate in the cytosol. methyloxaloacetate carboxy-lyase (2-oxobutanoate-forming) (EC 4.1.1.3), encoded by 47715__SBML_DOT^SBML_DOT__peg_._1478 or 47715__SBML_DOT^SBML_DOT__peg_._2790.

Tyrosine metabolism
- O2 + 2 p-hydroxyphenylpyruvate <=> 2 CO2 + 2 4-Hydroxyphenylacetate in the cytosol. 4-Hydroxyphenylpyruvate:oxygen oxidoreductase (decarboxylating) (EC 1.2.3.13), encoded by 47715__SBML_DOT^SBML_DOT__peg_._1034 or 47715__SBML_DOT^SBML_DOT__peg_._588.
- NAD + 3,4-Dihydroxyphenylethyleneglycol <=> NADH + H+ + 3,4-Dihydroxymandelaldehyde in the cytosol. 3,4-Dihydroxyphenylethyleneglycol:NAD+ oxidoreductase (EC 1.1.1.1), encoded by 47715__SBML_DOT^SBML_DOT__peg_._1627 or 47715__SBML_DOT^SBML_DOT__peg_._385.

sedoheptulose bisphosphate bypass
- ATP + Sedoheptulose7-phosphate <=> ADP + H+ + Sedoheptulose 1,7-bisphosphate in the cytosol. ATP:Sedoheptulose 7-phosphate 1-phosphotransferase (EC 2.7.1.11), encoded by 47715__SBML_DOT^SBML_DOT__peg_._1486 or 47715__SBML_DOT^SBML_DOT__peg_._1622.

pentose phosphate pathway (oxidative branch) I
- NADP + D-glucose-6-phosphate <=> NADPH + H+ + 6-phospho-D-glucono-1-5-lactone in the cytosol. D-glucose-6-phosphate:NADP+ 1-oxidoreductase (EC 1.1.1.363, 1.1.1.49), encoded by 47715__SBML_DOT^SBML_DOT__peg_._1629.

2'-deoxymugineic acid phytosiderophore biosynthesis
- 3 S-Adenosyl-L-methionine <=> 4 H+ + 3 5-Methylthioadenosine + Nicotianamine in the cytosol. S-adenosyl-L-methionine:S-adenosyl-L-methionine 3-amino-3-carboxypropyltransferase (EC 2.5.1.43), encoded by 47715__SBML_DOT^SBML_DOT__peg_._2414.

superpathway of pentose and pentitol degradation
- D-Arabinonate <=> H2O + 2-Dehydro-3-deoxy-D-xylonate in the cytosol. D-Arabinonate hydro-lyase (EC 4.2.1.5), encoded by 47715__SBML_DOT^SBML_DOT__peg_._2360.

superpathway of chorismate metabolism
- 1-4-Dihydroxy-2-naphthoate + Farnesylfarnesylgeraniol => CO2 + PPi + 2-Demethylmenaquinol 8 in the cytosol. 1,4-dihydroxy-2-naphthoate octaprenyltransferase (EC 2.5.1.74), no gene assigned.
- S-Adenosyl-L-methionine + 2-Demethylmenaquinol 8 => S-Adenosyl-homocysteine + H+ + Menaquinol 8 in the cytosol. S-adenosylmethione:2-demthylmenaquinole methyltransferase (menaquinone 8) (EC 2.1.1.163), no gene assigned.

poly(ribitol phosphate) wall teichoic acid biosynthesis I (B. subtilis)
- UDP-N-acetyl-D-mannosamine + Undecaprenyl diphospho N-acetyl-glucosamine => UDP + N-Acetyl-beta-D-mannosaminyl-1,4-N-acetyl-D- glucosaminyldiphosphoundecaprenol in the cytosol. UDP-N-acetyl-D-mannosamine:N-acetyl-beta-D-glucosaminyldiphosphoundecaprenol beta-1,4-N-acetylmannosaminyltransferase (EC 2.4.1.187), no gene assigned.

L-isoleucine degradation I
- NAD + CoA + 3MOP => NADH + CO2 + 2-Methylbutyryl-CoA in the cytosol. (S)-3-methyl-2-oxopentanoate:NAD+ 2-oxidoreductase (CoA-methylbutanoylating) (EC 1.2.1.-, 1.2.1.25), no gene assigned.

glycine betaine biosynthesis IV (from glycine)
- S-Adenosyl-homocysteine + H+ + BET => S-Adenosyl-L-methionine + Dimethylglycine in the cytosol. S-adenosyl-L-methionine:N,N-dimethylglycine N-methyltransferase (EC 2.1.1.-, 2.1.1.157, 2.1.1.161), no gene assigned.
- S-Adenosyl-homocysteine + H+ + Dimethylglycine => S-Adenosyl-L-methionine + Sarcosine in the cytosol. S-adenosyl-L-methionine:sarcosine N-methyltransferase (EC 2.1.1.-, 2.1.1.156, 2.1.1.157), no gene assigned.

enterobacterial common antigen biosynthesis
- UDP-N-acetylglucosamine + Undecaprenylphosphate => UMP + Undecaprenyl diphospho N-acetyl-glucosamine in the cytosol. UDP-N-acetyl-D-glucosamine:undecaprenyl-phosphate N-acetyl-D-glucosamine phosphotransferase (EC 2.7.8.33), no gene assigned.

L-leucine degradation I
- NAD + CoA + 4MOP => NADH + CO2 + Isovaleryl-CoA in the cytosol. 4-methyl-2-oxopentanoate:NAD+ oxidoreductase (CoA-mehtylpropanoylating) (EC 1.2.1.25), no gene assigned.